A KEGG organism pathway
Organism: Gardnerella vaginalis ATCC 14019 (Prokaryotes > Bacteria > Actinomycetota > Gardnerella)
The steps and any description are KEGG's general ones. This genome's genes are matched to them by orthology.

Reaction sequence 1
Step 1: Glycerone phosphate <=> D-Glyceraldehyde 3-phosphate. D-Glyceraldehyde 3-phosphate <=> Glycerone phosphate (R01015, EC 5.3.1.1). Catalysed by triosephosphate isomerase (TIM): tpiA (HMPREF0421_20768).
Step 2: D-Glyceraldehyde 3-phosphate <=> 3-Phospho-D-glyceroyl phosphate. D-Glyceraldehyde 3-phosphate + Orthophosphate + NAD+ <=> 3-Phospho-D-glyceroyl phosphate + NADH + H+ (R01061, EC 1.2.1.12). Catalysed by glyceraldehyde 3-phosphate dehydrogenase (phosphorylating): gap (HMPREF0421_21168).
Step 3: 3-Phospho-D-glyceroyl phosphate <=> 3-Phospho-D-glycerate. ATP + 3-Phospho-D-glycerate <=> ADP + 3-Phospho-D-glyceroyl phosphate (R01512, EC 2.7.2.3). Catalysed by phosphoglycerate kinase: pgk (HMPREF0421_20767).
Step 4: 3-Phospho-D-glycerate <=> 2-Phospho-D-glycerate. 2-Phospho-D-glycerate <=> 3-Phospho-D-glycerate (R01518, EC 5.4.2.11). Catalysed by 2,3-bisphosphoglycerate-dependent phosphoglycerate mutase: HMPREF0421_20538.
Step 5: 2-Phospho-D-glycerate <=> Phosphoenolpyruvate. 2-Phospho-D-glycerate <=> Phosphoenolpyruvate + H2O (R00658, EC 4.2.1.11). Catalysed by enolase 1/2/3: eno (HMPREF0421_20718).
Step 6: Phosphoenolpyruvate => Pyruvate. ATP + Pyruvate <=> ADP + Phosphoenolpyruvate (R00200, EC 2.7.1.40). Catalysed by pyruvate kinase: pyk (HMPREF0421_20976).

Reaction sequence 2
Step 1: L-Aspartate => 4-Phospho-L-aspartate. ATP + L-Aspartate <=> ADP + 4-Phospho-L-aspartate (R00480, EC 2.7.2.4). Catalysed by aspartate kinase: HMPREF0421_20042.
Step 2: 4-Phospho-L-aspartate => L-Aspartate 4-semialdehyde. L-Aspartate 4-semialdehyde + Orthophosphate + NADP+ <=> 4-Phospho-L-aspartate + NADPH + H+ (R02291, EC 1.2.1.11). Catalysed by aspartate-semialdehyde dehydrogenase: asd (HMPREF0421_20040).
Step 3: L-Aspartate 4-semialdehyde => L-Homoserine. L-Homoserine + NAD+ <=> L-Aspartate 4-semialdehyde + NADH + H+ (R01773, EC 1.1.1.3). Catalysed by homoserine dehydrogenase: HMPREF0421_20315. Alternatively: L-Homoserine + NADP+ <=> L-Aspartate 4-semialdehyde + NADPH + H+ (R01775, EC 1.1.1.3). Catalysed by homoserine dehydrogenase: HMPREF0421_20315.
Step 4: L-Homoserine => O-Phospho-L-homoserine. ATP + L-Homoserine <=> ADP + O-Phospho-L-homoserine (R01771, EC 2.7.1.39). Catalysed by homoserine kinase: thrB (HMPREF0421_20316); homoserine kinase type II: HMPREF0421_20507.
Step 5: O-Phospho-L-homoserine => L-Threonine. O-Phospho-L-homoserine + H2O <=> L-Threonine + Orthophosphate (R01466, EC 4.2.3.1). Catalysed by threonine synthase: thrC (HMPREF0421_20865).

Reaction sequence 3
Step 1: D-Fructose 6-phosphate + D-Glyceraldehyde 3-phosphate <=> D-Erythrose 4-phosphate + D-Xylulose 5-phosphate (R01067, EC 2.2.1.1). Catalysed by transketolase: tkt (HMPREF0421_20791).
Step 2: D-Erythrose 4-phosphate + D-Fructose 6-phosphate <=> Sedoheptulose 7-phosphate + D-Glyceraldehyde 3-phosphate. Sedoheptulose 7-phosphate + D-Glyceraldehyde 3-phosphate <=> D-Erythrose 4-phosphate + D-Fructose 6-phosphate (R08575, EC 2.2.1.2). Catalysed by transaldolase: tal (HMPREF0421_20790).
Step 3: Sedoheptulose 7-phosphate + D-Glyceraldehyde 3-phosphate <=> D-Ribose 5-phosphate + D-Xylulose 5-phosphate (R01641, EC 2.2.1.1). Catalysed by transketolase: tkt.
Step 4: D-Xylulose 5-phosphate <=> D-Ribulose 5-phosphate. D-Ribulose 5-phosphate <=> D-Xylulose 5-phosphate (R01529, EC 5.1.3.1). Catalysed by ribulose-phosphate 3-epimerase: rpe (HMPREF0421_20813).
Step 5: D-Ribulose 5-phosphate <=> D-Ribose 5-phosphate. D-Ribose 5-phosphate <=> D-Ribulose 5-phosphate (R01056, EC 5.3.1.6). Catalysed by ribose 5-phosphate isomerase A: rpiA (HMPREF0421_20386).

Reaction sequence 4
Step 1: L-Glutamate => L-Glutamyl 5-phosphate. ATP + L-Glutamate <=> ADP + L-Glutamyl 5-phosphate (R00239, EC 2.7.2.11). Catalysed by glutamate 5-kinase: proB (HMPREF0421_20324).
Step 2: L-Glutamyl 5-phosphate => L-Glutamate 5-semialdehyde. L-Glutamate 5-semialdehyde + Orthophosphate + NADP+ <=> L-Glutamyl 5-phosphate + NADPH + H+ (R03313, EC 1.2.1.41). Catalysed by glutamate-5-semialdehyde dehydrogenase: proA (HMPREF0421_20864).
Step 3: L-Glutamate 5-semialdehyde => (S)-1-Pyrroline-5-carboxylate. L-Glutamate 5-semialdehyde <=> (S)-1-Pyrroline-5-carboxylate + H2O (R03314). Non-enzymatic.
Step 4: (S)-1-Pyrroline-5-carboxylate => L-Proline. L-Proline + NADP+ <=> (S)-1-Pyrroline-5-carboxylate + NADPH + H+ (R01251, EC 1.5.1.2). Catalysed by pyrroline-5-carboxylate reductase: proC (HMPREF0421_20704).

Reaction sequence 5
Step 1: L-Serine => O-Acetyl-L-serine. L-Serine + Acetyl-CoA <=> O-Acetyl-L-serine + CoA (R00586, EC 2.3.1.30). Catalysed by serine O-acetyltransferase: HMPREF0421_21032.
Step 2: O-Acetyl-L-serine + Hydrogen sulfide => L-Cysteine. O-Acetyl-L-serine + Hydrogen sulfide <=> L-Cysteine + Acetate (R00897, EC 2.5.1.47). Catalysed by cysteine synthase: cysK (HMPREF0421_21031).

Reaction sequence 6 (genes listed for only part of it)
Step 1: Phosphoenolpyruvate + D-Erythrose 4-phosphate => 2-Dehydro-3-deoxy-D-arabino-heptonate 7-phosphate. Phosphoenolpyruvate + D-Erythrose 4-phosphate + H2O <=> 2-Dehydro-3-deoxy-D-arabino-heptonate 7-phosphate + Orthophosphate (R01826, EC 2.5.1.54). Catalysed by 3-deoxy-7-phosphoheptulonate synthase: HMPREF0421_20347.
Step 2: 2-Dehydro-3-deoxy-D-arabino-heptonate 7-phosphate => 3-Dehydroquinate. 2-Dehydro-3-deoxy-D-arabino-heptonate 7-phosphate <=> 3-Dehydroquinate + Orthophosphate (R03083, EC 4.2.3.4). Catalysed by shikimate kinase / 3-dehydroquinate synthase: aroB (HMPREF0421_21086).
Step 3: 3-Dehydroquinate => 3-Dehydroshikimate. 3-Dehydroquinate <=> 3-Dehydroshikimate + H2O (R03084, EC 4.2.1.10). Catalysed by 3-dehydroquinate dehydratase II: aroQ (HMPREF0421_21085).
Step 4: 3-Dehydroshikimate => Shikimate. Reaction R02413. No gene is listed for this step.
Step 5: Shikimate => Shikimate 3-phosphate. ATP + Shikimate <=> ADP + Shikimate 3-phosphate (R02412, EC 2.7.1.71). Catalysed by shikimate kinase / 3-dehydroquinate synthase: aroB.
Step 6: Shikimate 3-phosphate => 5-O-(1-Carboxyvinyl)-3-phosphoshikimate. Phosphoenolpyruvate + Shikimate 3-phosphate <=> Orthophosphate + 5-O-(1-Carboxyvinyl)-3-phosphoshikimate (R03460, EC 2.5.1.19). Catalysed by 3-phosphoshikimate 1-carboxyvinyltransferase: aroA (HMPREF0421_20573).
Step 7: 5-O-(1-Carboxyvinyl)-3-phosphoshikimate => Chorismate. 5-O-(1-Carboxyvinyl)-3-phosphoshikimate <=> Chorismate + Orthophosphate (R01714, EC 4.2.3.5). Catalysed by chorismate synthase: aroC (HMPREF0421_21087).

Reaction sequence 7
Step 1: Chorismate <=> Prephenate (R01715, EC 5.4.99.5). Catalysed by chorismate mutase: HMPREF0421_20057; chorismate mutase / prephenate dehydratase: HMPREF0421_21122.
Step 2: Prephenate => Phenylpyruvate. Prephenate <=> Phenylpyruvate + H2O + CO2 (R01373, EC 4.2.1.51). Catalysed by chorismate mutase / prephenate dehydratase: HMPREF0421_21122.
Step 3: Phenylpyruvate => L-Phenylalanine. L-Phenylalanine + 2-Oxoglutarate <=> Phenylpyruvate + L-Glutamate (R00694, EC 2.6.1.1, 2.6.1.9). Catalysed by aspartate aminotransferase: HMPREF0421_20325; histidinol-phosphate aminotransferase: HMPREF0421_21299.

Reaction sequence 8
Step 1: Chorismate => Prephenate. Reaction R01715 (HMPREF0421_20057, HMPREF0421_21122), as in step 1 of reaction sequence 7.
Step 2: Prephenate => 3-(4-Hydroxyphenyl)pyruvate. Prephenate + NAD+ <=> 3-(4-Hydroxyphenyl)pyruvate + CO2 + NADH + H+ (R01728, EC 1.3.1.12). Catalysed by prephenate dehydrogenase: HMPREF0421_21121.
Step 3: 3-(4-Hydroxyphenyl)pyruvate => L-Tyrosine. L-Tyrosine + 2-Oxoglutarate <=> 3-(4-Hydroxyphenyl)pyruvate + L-Glutamate (R00734, EC 2.6.1.1, 2.6.1.9). Catalysed by aspartate aminotransferase: HMPREF0421_20325; histidinol-phosphate aminotransferase: HMPREF0421_21299.

Reaction sequence 9 (genes listed for only part of it)
Step 1: L-Methionine => S-Adenosyl-L-methionine. Orthophosphate + Diphosphate + S-Adenosyl-L-methionine <=> ATP + L-Methionine + H2O (R00177, EC 2.5.1.6). Catalysed by S-adenosylmethionine synthetase: metK (HMPREF0421_20762).
Step 2: S-Adenosyl-L-methionine => S-Adenosyl-L-homocysteine. Reaction R10404. No gene is listed for this step.
Step 3: S-Adenosyl-L-homocysteine => S-Ribosyl-L-homocysteine. S-Adenosyl-L-homocysteine + H2O <=> S-Ribosyl-L-homocysteine + Adenine (R00194, EC 3.2.2.9). Catalysed by adenosylhomocysteine nucleosidase: mtnN (HMPREF0421_20349), HMPREF0421_20379.
Step 4: S-Ribosyl-L-homocysteine => L-Homocysteine. S-Ribosyl-L-homocysteine <=> (S)-4,5-Dihydroxypentane-2,3-dione + L-Homocysteine (R01291, EC 4.4.1.21). Catalysed by S-ribosylhomocysteine lyase: luxS (HMPREF0421_20913).
Step 5: L-Homocysteine => L-Cystathionine. Reaction R10305. No gene is listed for this step.
Step 6: L-Cystathionine => L-Cysteine. Reaction R01001. No gene is listed for this step.

Reaction sequence 10 (genes listed for only part of it)
Step 1: Carbamoyl phosphate + L-Ornithine => L-Citrulline. Reaction R01398. No gene is listed for this step.
Step 2: L-Citrulline + L-Aspartate => N-(L-Arginino)succinate. ATP + L-Citrulline + L-Aspartate <=> AMP + Diphosphate + N-(L-Arginino)succinate (R01954, EC 6.3.4.5). Catalysed by argininosuccinate synthase: argG (HMPREF0421_20588).
Step 3: N-(L-Arginino)succinate => L-Arginine + Fumarate. N-(L-Arginino)succinate <=> Fumarate + L-Arginine (R01086, EC 4.3.2.1). Catalysed by argininosuccinate lyase: argH (HMPREF0421_20589).

Further reactions
  Pyruvate => (S)-2-Acetolactate. (S)-2-Acetolactate + CO2 <=> 2 Pyruvate (R00226, EC 2.2.1.6). Catalysed by acetolactate synthase I/II/III large subunit: HMPREF0421_20896.
  3-Methyl-2-oxobutanoic acid <=> L-Valine. L-Valine + 2-Oxoglutarate <=> 3-Methyl-2-oxobutanoic acid + L-Glutamate (R01214, EC 2.6.1.42). Catalysed by branched-chain amino acid aminotransferase: ilvE (HMPREF0421_20722).
  2-Oxobutanoate => (S)-2-Aceto-2-hydroxybutanoate. Pyruvate + 2-Oxobutanoate <=> (S)-2-Aceto-2-hydroxybutanoate + CO2 (R08648, EC 2.2.1.6). Catalysed by acetolactate synthase I/II/III large subunit: HMPREF0421_20896.
  (S)-3-Methyl-2-oxopentanoic acid <=> L-Isoleucine. L-Isoleucine + 2-Oxoglutarate <=> (S)-3-Methyl-2-oxopentanoic acid + L-Glutamate (R02199, EC 2.6.1.42). Catalysed by branched-chain amino acid aminotransferase: ilvE.
  L-Aspartate 4-semialdehyde => (2S,4S)-4-Hydroxy-2,3,4,5-tetrahydrodipicolinate. L-Aspartate 4-semialdehyde + Pyruvate <=> (2S,4S)-4-Hydroxy-2,3,4,5-tetrahydrodipicolinate + H2O (R10147, EC 4.3.3.7). Catalysed by 4-hydroxy-tetrahydrodipicolinate synthase: HMPREF0421_20180.
  L-Homocysteine => L-Methionine. 5-Methyltetrahydropteroyltri-L-glutamate + L-Homocysteine <=> Tetrahydropteroyltri-L-glutamate + L-Methionine (R04405, EC 2.1.1.14). Catalysed by 5-methyltetrahydropteroyltriglutamate--homocysteine methyltransferase: HMPREF0421_20744.
  D-arabino-Hex-3-ulose 6-phosphate <=> D-Fructose 6-phosphate (R05339, EC 5.3.1.27). Catalysed by 6-phospho-3-hexuloisomerase: HMPREF0421_21239.
  D-Fructose 1,6-bisphosphate <=> D-Glyceraldehyde 3-phosphate. D-Fructose 1,6-bisphosphate <=> Glycerone phosphate + D-Glyceraldehyde 3-phosphate (R01068, EC 4.1.2.13). Catalysed by fructose-bisphosphate aldolase, class II: fbaA (HMPREF0421_20056).
  O-Phospho-L-serine => L-Serine. O-Phospho-L-serine + H2O <=> L-Serine + Orthophosphate (R00582, EC 3.1.3.3). Catalysed by phosphoserine phosphatase: serB (HMPREF0421_20795).
  L-Arogenate => L-Phenylalanine. L-Arogenate <=> L-Phenylalanine + H2O + CO2 (R00691, EC 4.2.1.51). Catalysed by chorismate mutase / prephenate dehydratase: HMPREF0421_21122.
  D-Ribose 5-phosphate => 5-Phospho-alpha-D-ribose 1-diphosphate. ATP + D-Ribose 5-phosphate <=> AMP + 5-Phospho-alpha-D-ribose 1-diphosphate (R01049, EC 2.7.6.1). Catalysed by ribose-phosphate pyrophosphokinase: prs (HMPREF0421_20861), prs (HMPREF0421_21160).
  3-(Imidazol-4-yl)-2-oxopropyl phosphate => L-Histidinol phosphate. L-Histidinol phosphate + 2-Oxoglutarate <=> 3-(Imidazol-4-yl)-2-oxopropyl phosphate + L-Glutamate (R03243, EC 2.6.1.9). Catalysed by histidinol-phosphate aminotransferase: HMPREF0421_21299.
  L-Aspartate <=> Oxaloacetate. L-Aspartate + 2-Oxoglutarate <=> Oxaloacetate + L-Glutamate (R00355, EC 2.6.1.1). Catalysed by aspartate aminotransferase: HMPREF0421_20325.
  L-Glutamate => L-Glutamine. ATP + L-Glutamate + Ammonia <=> ADP + Orthophosphate + L-Glutamine (R00253, EC 6.3.1.2). Catalysed by glutamine synthetase: glnA (HMPREF0421_20432), glnA (HMPREF0421_20521).
  L-Serine => Pyruvate. L-Serine <=> Pyruvate + Ammonia (R00220, EC 4.3.1.17). Catalysed by L-serine dehydratase: HMPREF0421_20456.
  2-Oxoglutarate <=> L-Glutamate. L-Alanine + 2-Oxoglutarate <=> Pyruvate + L-Glutamate (R00258, EC 2.6.1.2). Catalysed by alanine-synthesizing transaminase: HMPREF0421_20226, HMPREF0421_20798.
  (S)-1-Pyrroline-5-carboxylate => L-Proline. L-Proline + NAD+ <=> (S)-1-Pyrroline-5-carboxylate + NADH + H+ (R01248, EC 1.5.1.2). Catalysed by pyrroline-5-carboxylate reductase: proC.
  O-Phospho-L-serine => L-Cysteine. O-Phospho-L-serine + Hydrogen sulfide <=> L-Cysteine + Orthophosphate (R07274, EC 2.5.1.47). Catalysed by cysteine synthase: cysK.
  L-Leucine <=> 4-Methyl-2-oxopentanoate. L-Leucine + 2-Oxoglutarate <=> 4-Methyl-2-oxopentanoate + L-Glutamate (R01090, EC 2.6.1.42). Catalysed by branched-chain amino acid aminotransferase: ilvE.

This pathway is Biosynthesis of amino acids - Gardnerella vaginalis ATCC 14019.
KEGG pathway gvg01230
Class: Pathway map

This map presents a modular architecture of the biosynthesis pathways of twenty amino acids, which may be viewed as consisting of the core part and its extensions. The core part is the KEGG module for conversion of three-carbon compounds from glyceraldehyde-3P to pyruvate, together with the pathways around serine and glycine. This KEGG module is the most conserved one in the KEGG MODULE database and is found in almost all the completely sequenced genomes. The extensions are the pathways containing the reaction modules RM001, RM033, RM032, and RM002 for biosynthesis of branched-chain amino acids (left) and basic amino acids (bottom), and the pathways for biosynthesis of histidine and aromatic amino acids (top right). It is interesting to note that the so-called essential amino acids that cannot be synthesized in human and other organisms generally appear in these extensions. Furthermore, the bottom extension of basic amino acids appears to be most divergent containing multiple pathways for lysine biosynthesis and multiple gene sets for arginine biosynthesis.

Modules complete in this genome
  Cysteine biosynthesis, serine => cysteine (M00021)
  Glycolysis, core module involving three-carbon compounds (M00002)
  PRPP biosynthesis, ribose-5P => PRPP (M00005)
  Pentose phosphate pathway, non-oxidative phase, fructose-6P => ribose-5P (M00007)
  Proline biosynthesis, glutamate => proline (M00015)
  Threonine biosynthesis, aspartate => homoserine => threonine (M00018)
